Glyoxylate and dicarboxylate metabolism in Staphylococcus aureus M1223
Subsystem of AGORA2 Staphylococcus aureus M1223, a genome-scale metabolic model of Staphylococcus aureus M1223, version 2.01. It holds 7 reactions and 9 genes.

1. Formate Dehydrogenase (FDH), EC 1.2.1.2
   Formate + NAD+ → CO2 + NADH  (cytosol)
   Genes: WWA_RS04945 or WWA_RS07700 or WWA_RS04805
   Rhea 15988; KEGG R00519; MetaNetX MNXR99475

2. Glycoaldehyde:CO2 ligase (GCALDL), EC 4.1.1.40
   CO2 + glycolaldehyde → H+ + 3-hydroxypyruvate  (cytosol)
   MetaNetX MNXR3013

3. glu-L[c]:ferredoxin oxidoreductase (transaminating) (GLFRDO), EC 1.4.7.1
   Oxidized ferredoxin + 2 L-glutamate ⇌ 2-Oxoglutarate + Reduced ferredoxin + L-glutamine  (cytosol)
   Genes: 1169268.3.296_5.peg
   MetaNetX MNXR35431

4. Glyoxylate Oxidase (GLXO1)
   glyoxylate + H2O + NAD+ → 2 H+ + NADH + oxalate(2-)  (cytosol)
   Genes: WWA_RS16900 or WWA_RS17870
   MetaNetX MNXR100304

5. Glycolate dehydrogenase (NAD) (GLYCLTDx), EC 1.1.1.26
   glyoxylate + H+ + NADH → glycolate + NAD+  (cytosol)
   Genes: (WWA_RS11180 or WWA_RS04920) and (WWA_RS11180 or WWA_RS04920)
   MetaNetX MNXR2759

6. Glycolate Dehydrogenase (NADP) (GLYCLTDy), EC 1.1.1.79
   glyoxylate + H+ + NADPH → glycolate + NADP+  (cytosol)
   Genes: (WWA_RS11180 or WWA_RS04920) and (WWA_RS04920 or WWA_RS11180)
   Rhea 10995; KEGG R00465; MetaNetX MNXR100332

7. Phosphoglycolate Phosphatase (PGLYCP), EC 3.1.3.18
   2-phosphonatoglycolate(3-) + H2O → glycolate + phosphate  (cytosol)
   Genes: WWA_RS05000
   MetaNetX MNXR4193

Genes: WWA_RS04945, WWA_RS07700, WWA_RS04805, 1169268.3.296_5.peg, WWA_RS16900, WWA_RS17870, WWA_RS11180, WWA_RS04920, WWA_RS05000